RECON4_modified (SysBioChalmers/EnzymeConstrained_humanModels): genome-scale metabolic model of an organism or community that the file does not name
File RECON4_modified.mat in the GitHub repository SysBioChalmers/EnzymeConstrained_humanModels.
Integrated from HMR2 and Recon3D

The model has 14835 reactions, 8884 metabolites and 3792 genes. Metabolites by compartment: cytosol 3354, extracellular 1656, mitochondria 963, endoplasmic reticulum 956, peroxisome 513, boundary 460, lysosome 458, Golgi apparatus 339, nucleus 183, inner mitochondria 2.

Subsystems (reactions, genes):
- Transport, extracellular: 3223, 376
- Exchange/demand reaction: 1891, 21
- Fatty acid oxidation: 580, 72
- Drug metabolism: 573, 55
- Transport, mitochondrial: 514, 93
- Exchange reactions: 462, 0
- Transport, endoplasmic reticular: 274, 42
- Peptide metabolism: 242, 0
- Glycerophospholipid metabolism: 221, 125
- Transport, peroxisomal: 200, 36
- Formation and hydrolysis of cholesterol esters: 179, 4
- Transport, lysosomal: 171, 39
- Leukotriene metabolism: 170, 209
- Phenylalanine, tyrosine and tryptophan biosynthesis: 161, 217
- Isolated: 149, 977
- Sphingolipid metabolism: 144, 136
- Bile acid biosynthesis: 143, 91
- Miscellaneous: 142, 108
- Arachidonic acid metabolism: 137, 109
- Carnitine shuttle (endoplasmic reticular): 131, 7
- Metabolism of xenobiotics by cytochrome P450: 131, 104
- Nucleotide metabolism: 124, 156
- Cholesterol metabolism: 120, 35
- Carnitine shuttle (mitochondrial): 112, 8
- Bile acid synthesis: 108, 35
- Arginine and proline metabolism: 104, 65
- Purine metabolism: 102, 140
- Transport, nuclear: 101, 80
- Steroid metabolism: 98, 93
- Transport, Golgi apparatus: 98, 31
- Inositol phosphate metabolism: 97, 108
- Tyrosine metabolism: 95, 65
- Fatty acid synthesis: 90, 21
- Retinol metabolism: 86, 128
- N-glycan metabolism: 82, 69
- Glycerolipid metabolism: 76, 68
- Keratan sulfate degradation: 76, 13
- Omega-3 fatty acid metabolism: 75, 50
- Eicosanoid metabolism: 75, 46
- Pyrimidine metabolism: 71, 75
- prostaglandin biosynthesis: 71, 52
- Folate metabolism: 69, 27
- Fatty acid activation (cytosolic): 67, 16
- Estrogen metabolism: 66, 70
- N-glycan synthesis: 65, 17
- Acyl-CoA hydrolysis: 64, 9
- Omega-6 fatty acid metabolism: 61, 39
- Glycine, serine and threonine metabolism: 59, 61
- Valine, leucine, and isoleucine metabolism: 59, 73
- Beta oxidation of even-chain fatty acids (mitochondrial): 59, 12
- Keratan sulfate biosynthesis: 59, 22
- Transport, lysosome to cytosol: 59, 0
- Carnitine shuttle (cytosolic): 57, 3
- Fatty acid activation (endoplasmic reticular): 55, 10
- Vitamin E metabolism: 52, 56
- Glycosphingolipid biosynthesis-lacto and neolacto series: 51, 27
- Beta oxidation of even-chain fatty acids (peroxisomal): 50, 6
- R group synthesis: 50, 0
- Blood group biosynthesis: 46, 17
- Chondroitin / heparan sulfate biosynthesis: 45, 43
- Lysine metabolism: 44, 57
- Tricarboxylic acid cycle and glyoxylate/dicarboxylate metabolism: 44, 55
- Chondroitin sulfate degradation: 44, 17
- Linoleate metabolism: 43, 64
- Pool reactions: 43, 19
- Glycolysis / Gluconeogenesis: 41, 80
- Starch and sucrose metabolism: 41, 32
- Cysteine and methionine metabolism: 41, 53
- Transport, golgi apparatus: 40, 3
- Alanine, aspartate and glutamate metabolism: 39, 40
- Amino sugar and nucleotide sugar metabolism: 38, 30
- Beta oxidation of unsaturated fatty acids (n-9) (peroxisomal): 38, 8
- Beta oxidation of odd-chain fatty acids (mitochondrial): 38, 11
- Glycosphingolipid biosynthesis-ganglio series: 37, 24
- Protein degradation: 36, 20
- Pyruvate metabolism: 35, 46
- Nicotinate and nicotinamide metabolism: 35, 49
- Vitamin D metabolism: 35, 10
- Bile acid recycling: 33, 15
- Pentose phosphate pathway: 32, 31
- Fatty acid biosynthesis (unsaturated): 32, 15
- Androgen metabolism: 31, 24
- Glycosylphosphatidylinositol (GPI)-anchor biosynthesis: 31, 27
- Fatty acid biosynthesis (even-chain): 30, 6
- Heparan sulfate degradation: 30, 13
- Fatty acid biosynthesis (odd-chain): 29, 1
- Phosphatidylinositol phosphate metabolism: 29, 26
- Tryptophan metabolism: 27, 27
- Cholesterol biosynthesis 1 (Bloch pathway): 27, 20
- Glycosphingolipid metabolism: 27, 78
- Xenobiotics metabolism: 27, 28
- Biopterin metabolism: 26, 10
- Beta oxidation of unsaturated fatty acids (n-7) (mitochondrial): 25, 19
- Protein assembly: 24, 1
- Propanoate metabolism: 23, 42
- Beta oxidation of poly-unsaturated fatty acids (mitochondrial): 22, 10
- Porphyrin metabolism: 22, 22
- Galactose metabolism: 21, 28
- Aminoacyl-tRNA biosynthesis: 21, 39
- Acylglycerides metabolism: 21, 39
- Beta oxidation of phytanic acid (peroxisomal): 21, 20
- Beta oxidation of unsaturated fatty acids (n-9) (mitochondrial): 21, 13
- Vitamin A metabolism: 21, 10
- Fructose and mannose metabolism: 20, 35
- Fatty acid elongation (even-chain): 20, 15
- Pantothenate and CoA biosynthesis: 20, 16
- Serotonin and melatonin biosynthesis: 20, 54
- Histidine metabolism: 19, 53
- Other amino acid: 19, 30
- O-glycan metabolism: 19, 33
- Beta oxidation of di-unsaturated fatty acids (n-6) (peroxisomal): 19, 10
- Beta oxidation of di-unsaturated fatty acids (n-6) (mitochondrial): 19, 15
- Glutathione metabolism: 17, 33
- Terpenoid backbone biosynthesis: 17, 15
- Pentose and glucuronate interconversions: 16, 12
- Cholesterol biosynthesis 3  (Kandustch-Russell pathway): 16, 9
- Oxidative phosphorylation: 15, 281
- Ether lipid metabolism: 15, 48
- Ascorbate and aldarate metabolism: 15, 9
- Biotin metabolism: 14, 4
- beta-Alanine metabolism: 13, 17
- Beta oxidation of branched-chain fatty acids (mitochondrial): 13, 9
- Transport, lysosome to ER: 13, 0
- Methionine and cysteine metabolism: 13, 5
- Triacylglycerol synthesis: 13, 26
- Blood group synthesis: 13, 5
- Fatty acid elongation (odd-chain): 12, 15
- Fatty acid desaturation (even-chain): 12, 6
- Dietary fiber binding: 12, 0
- Glycosphingolipid biosynthesis-globo series: 11, 14
- Glucocorticoid biosynthesis: 11, 8
- Vitamin B6 metabolism: 11, 8
- Butanoate metabolism: 10, 21
- Protein modification: 10, 208
- Sulfur metabolism: 10, 11
- ROS detoxification: 10, 4
- Artificial reactions: 10, 0
- Ubiquinone synthesis: 10, 3
- C5-branched dibasic acid metabolism: 9, 3
- Fatty acid transfer reactions: 9, 12
- Lipoic acid metabolism: 8, 4
- Carnitine shuttle (peroxisomal): 8, 7
- Thiamine metabolism: 7, 6
- Heme synthesis: 7, 2
- Androgen and estrogen synthesis and metabolism: 7, 3
- Glycine, serine, alanine, and threonine metabolism: 7, 1
- Riboflavin metabolism: 6, 14
- Pyrimidine catabolism: 6, 6
- Phenylalanine metabolism: 6, 3
- Vitamin B12 metabolism: 5, 2
- Urea cycle: 5, 6
- Fructose and Mannose metabolism: 4, 12
- Cholesterol biosynthesis 2: 4, 3
- Beta-Alanine metabolism: 4, 8
- Purine catabolism: 4, 8
- N-glycan degradation: 4, 4
- Purine synthesis: 4, 1
- Alkaloid synthesis: 4, 2
- CoA synthesis: 4, 2
- Tetrahydrobiopterin metabolism: 4, 8
- Vitamin C metabolism: 3, 3
- Heme degradation: 3, 3
- Citric acid cycle: 3, 5
- Pyrimidine synthesis: 3, 2
- Selenoamino acid metabolism: 3, 5
- Triglycerides formation: 3, 0
- Fatty acid desaturation (odd-chain): 2, 2
- Transport, Golgi to extracellular: 2, 0
- Glycolysis/gluconeogenesis: 2, 4
- Glyoxylate and dicarboxylate metabolism: 2, 7
- NAD metabolism: 2, 2
- Glutamate metabolism: 2, 5
- Vitamin B2 metabolism: 2, 2
- Hippurate metabolism: 2, 0
- Protein formation: 2, 0
- Nitrogen metabolism: 1, 14
- Beta oxidation of odd-chain fatty acids (peroxisomal): 1, 0
- isolated: 1, 7
- Transport, Golgi to lysosome: 1, 0
- Nucleotide interconversion: 1, 1
- Cytochrome metabolism: 1, 1
- Squalene and cholesterol synthesis: 1, 1
- CoA catabolism: 1, 0
- Aminosugar metabolism: 1, 1

Biomass reaction biomass_components: alanine [cytosol] + arginine [cytosol] + asparagine [cytosol] + aspartate [cytosol] + cholesterol [cytosol] + cholesterol-ester pool [endoplasmic reticulum] + CL pool [cytosol] + cysteine [cytosol] + DNA [nucleus] + DNA-5-methylcytosine [nucleus] + glutamate [cytosol] + glutamine [cytosol] + glycine [cytosol] + histidine [cytosol] + isoleucine [cytosol] + leucine [cytosol] + lipid droplet [cytosol] + lysine [cytosol] + methionine [cytosol] + phenylalanine [cytosol] + phosphatidate-LD-TAG pool [cytosol] + PI pool [cytosol] + proline [cytosol] + RNA [cytosol] + serine [cytosol] + SM pool [cytosol] + threonine [cytosol] + tryptophan [cytosol] + tyrosine [cytosol] + valine [cytosol] + glycogen [cytosol] + cofactors and vitamins [cytosol] => biomass [boundary]

Biomass reaction Generic Human Biomass Reaction: 0.505626 alanine [cytosol] + 0.35926 arginine [cytosol] + 0.279425 asparagine [cytosol] + 0.352607 aspartate [cytosol] + 20.7045 ATP [cytosol] + 0.020401 cholesterol [cytosol] + 0.011658 CL pool [cytosol] + 0.039036 CTP [cytosol] + 0.046571 cysteine [cytosol] + 0.013183 dATP [nucleus] + 0.009442 dCTP [nucleus] + 0.009898 dGTP [nucleus] + 0.013091 dTTP [nucleus] + 0.275194 glucose-6-phosphate [cytosol] + 0.385872 glutamate [cytosol] + 0.325996 glutamine [cytosol] + 0.538891 glycine [cytosol] + 0.036117 GTP [cytosol] + 20.6508 H2O [cytosol] + 0.126406 histidine [cytosol] + 0.286078 isoleucine [cytosol] + 0.545544 leucine [cytosol] + 0.592114 lysine [cytosol] + 0.153018 methionine [cytosol] + 0.154463 PC-LD pool [cytosol] + 0.055374 PE-LD pool [cytosol] + 0.259466 phenylalanine [cytosol] + 0.023315 PI pool [cytosol] + 0.412484 proline [cytosol] + 0.005829 PS-LD pool [cytosol] + 0.392525 serine [cytosol] + 0.017486 SM pool [cytosol] + 0.31269 threonine [cytosol] + 0.013306 tryptophan [cytosol] + 0.159671 tyrosine [cytosol] + 0.053446 UTP [cytosol] + 0.352607 valine [cytosol] + 0.002914 PG-CL pool [cytosol] => 20.6508 ADP [cytosol] + 20.6508 H+ [cytosol] + 20.6508 Pi [cytosol]